AGORA2 Porphyromonadaceae nov ERR2221378: Cholesterol metabolism
Organism: Porphyromonadaceae nov ERR2221378
4 reactions and 2 genes.
Reactions are grouped by the subsystem they have in other AGORA2 strains.

- Dimethylallyl diphosphate + Isopentenyl diphosphate => Geranyl diphosphate + Diphosphate in the cytoplasm. Dimethylallyltranstransferase (EC 2.5.1.1), encoded by unknown genes and ERR2221378.contigs.RAST.CDS.2775 and unknown gene.
- Geranyl diphosphate + Isopentenyl diphosphate => Farnesyl diphosphate + Diphosphate in the cytoplasm. Geranyltranstransferase (EC 2.5.1.10), encoded by unknown genes and ERR2221378.contigs.RAST.CDS.2775 and unknown gene.
- Farnesyl diphosphate + Isopentenyl diphosphate => 2-trans,6-trans,10-trans-geranylgeranyl diphosphate(3-) + Diphosphate in the cytoplasm. Farnesyltranstransferase (EC 2.5.1.29), encoded by ERR2221378.contigs.RAST.CDS.2775.
- Farnesyl diphosphate + Isopentenyl diphosphate => Diphosphate + trans,trans,cis-Geranylgeranyl diphosphate in the cytoplasm. Farnesyltranstransferase (Trans, Trans, Cis-Geranylgeranyl Diphosphate-Generating) (EC 2.5.1.-), encoded by ERR2221378.contigs.RAST.CDS.2134.